One subsystem of AAA028G02_SEED_model (joshamilton/Hamilton_acI_2017), a genome-scale metabolic model of an organism or community that the file does not name: 3 reactions and 3 genes.
The model file names no subsystems; reactions are grouped by the subsystem or pathway that their identifiers have in BiGG, VMH, KEGG or MetaCyc, so a group may be only a fragment of its pathway.

- L-Tryptophan + H+ → Tryptamine + CO2 in the cytosol_0. L-Tryptophan decarboxy-lyase (EC 4.1.1.28), encoded by AAA028G02_CDS_1846.
- H2O + 3-Hydroxy-L-kynurenine → H+ + 3-Hydroxyanthranilate + L-Alanine in the cytosol_0. 3-Hydroxy-L-kynurenine hydrolase (EC 3.7.1.3), encoded by AAA028G02_CDS_1978.
- L-Tryptophan + O2 → N-Formylkynurenine in the cytosol_0. L-tryptophan:oxygen 2,3-oxidoreductase (decyclizing) (EC 1.13.11.11), encoded by AAA028G02_CDS_1977.

Genes: AAA028G02_CDS_1846, AAA028G02_CDS_1978, AAA028G02_CDS_1977

Subsystem: Tryptophan metabolism